ecoli_but (nlarusstone/cf_fba): Pentose phosphate pathway
Organism: Escherichia coli str. K-12 substr. MG1655
12 reactions and 15 genes.
The model file names no subsystems; reactions are grouped by the subsystem or pathway that their identifiers have in BiGG, VMH, KEGG or MetaCyc, so a group may be only a fragment of its pathway.

1. glucose 6-phosphate dehydrogenase (G6PDH2r), EC 1.1.1.363, 1.1.1.49
   D-Glucose 6-phosphate + NADP+ ⇌ 6-phospho-D-glucono-1,5-lactone + H+ + NADPH  (cytoplasm)
   Genes: zwf [b1852]

2. 6-phosphogluconolactonase (PGL), EC 3.1.1.31
   6-phospho-D-glucono-1,5-lactone + H2O → 6-Phospho-D-gluconate + H+  (cytoplasm)
   Genes: pgl [b0767]

3. 6-phosphogluconate dehydratase (EDD), EC 4.2.1.12
   6-Phospho-D-gluconate → 2-Dehydro-3-deoxy-D-gluconate 6-phosphate + H2O  (cytoplasm)
   Genes: edd [b1851]

4. 2-dehydro-3-deoxy-phosphogluconate aldolase (EDA), EC 4.1.2.14, 4.1.2.55
   2-Dehydro-3-deoxy-D-gluconate 6-phosphate → Glyceraldehyde 3-phosphate + Pyruvate  (cytoplasm)
   Genes: eda [b1850]

5. transaldolase (TALA), EC 2.2.1.2
   Glyceraldehyde 3-phosphate + Sedoheptulose 7-phosphate ⇌ D-Erythrose 4-phosphate + D-Fructose 6-phosphate  (cytoplasm)
   Genes: talA [b2464] or talB [b0008]

6. Sedoheptulose 1,7-bisphosphate D-glyceraldehyde-3-phosphate-lyase (FBA3), EC 4.1.2, 4.1.2.13
   Sedoheptulose 1,7-bisphosphate ⇌ Dihydroxyacetone phosphate + D-Erythrose 4-phosphate  (cytoplasm)
   Genes: fbaA [b2925]

7. transketolase (TKT2), EC 2.2.1.1
   D-Erythrose 4-phosphate + D-Xylulose 5-phosphate ⇌ D-Fructose 6-phosphate + Glyceraldehyde 3-phosphate  (cytoplasm)
   Genes: tktA [b2935] or tktB [b2465]

8. transketolase (TKT1), EC 2.2.1.1
   alpha-D-Ribose 5-phosphate + D-Xylulose 5-phosphate ⇌ Glyceraldehyde 3-phosphate + Sedoheptulose 7-phosphate  (cytoplasm)
   Genes: tktA [b2935] or tktB [b2465]

9. phosphofructokinase (s7p) (PFK_3), EC 2.7.1, 2.7.1.11
   ATP + Sedoheptulose 7-phosphate → ADP + H+ + Sedoheptulose 1,7-bisphosphate  (cytoplasm)
   Genes: pfkA [b3916]

10. phosphogluconate dehydrogenase (GND), EC 1.1.1.351, 1.1.1.44
   6-Phospho-D-gluconate + NADP+ → CO2 + NADPH + D-Ribulose 5-phosphate  (cytoplasm)
   Genes: gnd [b2029]

11. ribulose 5-phosphate 3-epimerase (RPE), EC 5.1.3.1
   D-Ribulose 5-phosphate ⇌ D-Xylulose 5-phosphate  (cytoplasm)
   Genes: sgcE [b4301] or rpe [b3386]

12. ribose-5-phosphate isomerase (RPI), EC 5.3.1.6
   alpha-D-Ribose 5-phosphate ⇌ D-Ribulose 5-phosphate  (cytoplasm)
   Genes: rpiA [b2914] or rpiB [b4090]

Genes: eda, edd, fbaA, zwf, gnd, pfkA, pgl, sgcE, rpe, rpiA, rpiB, talA, talB, tktA, tktB